# Cardiolipin Biosynthesis CL(22:6(4Z,7Z,10Z,13Z,16Z,19Z)/16:0/18:2(9Z,12Z)/22:5(4Z,7Z,10Z,13Z,16Z)) (SMP0234266)

Organism: Homo sapiens
Category: Metabolite Pathway / Metabolic

## Description
Cardiolipin (CL) is an important component of the inner mitochondrial membrane where it constitutes about 20% of the total lipid composition. It is essential for the optimal function of numerous enzymes that are involved in mitochondrial energy metabolism (Wikipedia). Cardiolipin biosynthesis occurs mainly in the mitochondria, but there also exists an alternative synthesis route for CDP-diacylglycerol that takes place in the endoplasmic reticulum. This second route may supplement this pathway. All membrane-localized enzymes are coloured dark green in the image. First, dihydroxyacetone phosphate (or glycerone phosphate) from glycolysis is used by the cytosolic enzyme glycerol-3-phosphate dehydrogenase [NAD(+)] to synthesize sn-glycerol 3-phosphate. Second, the mitochondrial outer membrane enzyme glycerol-3-phosphate acyltransferase esterifies an acyl-group to the sn-1 position of sn-glycerol 3-phosphate to form 1-acyl-sn-glycerol 3-phosphate (lysophosphatidic acid or LPA). Third, the enzyme 1-acyl-sn-glycerol-3-phosphate acyltransferase converts LPA into phosphatidic acid (PA or 1,2-diacyl-sn-glycerol 3-phosphate) by esterifying an acyl-group to the sn-2 position of the glycerol backbone. PA is then transferred to the inner mitochondrial membrane to continue cardiolipin synthesis. Fourth, magnesium-dependent phosphatidate cytidylyltransferase catalyzes the conversion of PA into CDP-diacylglycerol. Fifth, CDP-diacylglycerol--glycerol-3-phosphate 3-phosphatidyltransferase synthesizes phosphatidylglycerophosphate (PGP). Sixth, phosphatidylglycerophosphatase and protein-tyrosine phosphatase dephosphorylates PGP to form phosphatidylglycerol (PG). Last, cardiolipin synthase catalyzes the synthesis of cardiolipin by transferring a phosphatidyl group from a second CDP-diacylglycerol to PG. It requires a divalent metal cation cofactor.

## Reactions among these elements
1. Cytidine triphosphate + PA(22:6(4Z,7Z,10Z,13Z,16Z,19Z)/16:0) => Pyrophosphate + CDP-DG(22:6(4Z,7Z,10Z,13Z,16Z,19Z)/16:0); catalysed by Phosphatidate cytidylyltransferase 2 (CDS2)
2. Dihydroxyacetone phosphate + NADH => Glycerol 3-phosphate + NAD; catalysed by Glycerol-3-phosphate dehydrogenase [NAD(+)], cytoplasmic (GPD1)
3. CDP-DG(22:6(4Z,7Z,10Z,13Z,16Z,19Z)/16:0) + Glycerol 3-phosphate => PGP(22:6(4Z,7Z,10Z,13Z,16Z,19Z)/16:0) + Cytidine monophosphate; catalysed by CDP-diacylglycerol--glycerol-3-phosphate 3-phosphatidyltransferase, mitochondrial (PGS1)
4. Docosahexaenoyl-CoA + Glycerol 3-phosphate => Coenzyme A + LysoPA(22:6(4Z,7Z,10Z,13Z,16Z,19Z)/0:0); catalysed by Glycerol-3-phosphate acyltransferase (GPAM)

## Proteins
Glycerol-3-phosphate dehydrogenase [NAD(+)], cytoplasmic (GPD1, P21695); 1-Acyl-sn-glycerol-3-phosphate acyltransferase epsilon (AGPAT5, Q9NUQ2); Phosphatidate cytidylyltransferase 2 (CDS2, O95674); CDP-diacylglycerol--glycerol-3-phosphate 3-phosphatidyltransferase, mitochondrial (PGS1, Q32NB8); Phosphatidylglycerophosphatase and protein-tyrosine phosphatase 1 (PTPMT1, Q8WUK0); Cardiolipin synthase (CRLS1, Q9UJA2); Glycerol-3-phosphate acyltransferase

## Genes in the diagram
GPAM

## Metabolites
CDP-DG(18:2(9Z,12Z)/22:5(4Z,7Z,10Z,13Z,16Z)); CDP-DG(22:6(4Z,7Z,10Z,13Z,16Z,19Z)/16:0); Coenzyme A; Cytidine monophosphate; Cytidine triphosphate; Dihydroxyacetone phosphate; Docosahexaenoyl-CoA; Glycerol 3-phosphate; Hydrogen Ion; LysoPA(22:6(4Z,7Z,10Z,13Z,16Z,19Z)/0:0); NAD; NADH; PA(22:6(4Z,7Z,10Z,13Z,16Z,19Z)/16:0); PG(16:0/16:0); PGP(22:6(4Z,7Z,10Z,13Z,16Z,19Z)/16:0); Phosphate; Pyrophosphate; Water

## References
PMID 16678169, PMID 21173190, PMID 22409430, PMID 16460752, PMID 24549054, PMID 7772607, PMID 14702039, PMID 17974005